The Consensus Genome-Scale Metabolic Model of Yeast (hongzhonglu/digital_cell_course): One carbon pool by folate
Organism: Saccharomyces cerevisiae S288C
7 reactions and 4 genes.

1. 5,10-methylenetetrahydrofolate reductase (NADPH), EC 1.5.1.20
   5,10-methylenetetrahydrofolate + H+ + NADPH → 5-methyltetrahydrofolate + NADP(+)  (cytoplasm)
   Genes: MET13 [YGL125W] or MET12 [YPL023C]
   Evidence: PMID 21623372
   Note: model.S(601,63) curated (PR #222)

2. methylenetetrahydrofolate dehydrogenase (NADP), EC 1.5.1.5, 3.5.4.9, 6.3.4.3
   5,10-methylenetetrahydrofolate + NADP(+) ⇌ 5,10-methenyl-THF + NADPH  (cytoplasm)
   Genes: ADE3 [YGR204W]

3. methenyltetrahydrofolate cyclohydrolase, EC 1.5.1.5, 3.5.4.9, 6.3.4.3
   5,10-methenyl-THF + H2O ⇌ 10-formyl-THF + H+  (cytoplasm)
   Genes: ADE3 [YGR204W]

4. formate-tetrahydrofolate ligase, EC 1.5.1.5, 3.5.4.9, 6.3.4.3
   ATP + formate + THF ⇌ 10-formyl-THF + ADP + phosphate  (cytoplasm)
   Genes: ADE3 [YGR204W]
   Evidence: PMID 10871621, 1916088, 8852837

5. 5-formethyltetrahydrofolate cyclo-ligase, EC 6.3.3.2
   5-formyltetrahydrofolic acid + ATP → 5,10-methenyl-THF + ADP + phosphate  (cytoplasm)
   Genes: FAU1 [YER183C]

6. 5-formethyltetrahydrofolate cyclo-ligase
   5-formyltetrahydrofolic acid + ATP → 5,10-methenyl-THF + ADP + phosphate  (mitochondrion)
   Genes: FAU1 [YER183C]

7. 5-formyltetrahydrofolate:10-formyltetrahydrofolate isomerase
   5-formyltetrahydrofolic acid + ATP + H2O → 10-formyl-THF + ADP + H+ + phosphate  (cytoplasm)
   Genes: FAU1 [YER183C]